A KEGG organism pathway
Organism: Methylocaldum marinum (Prokaryotes > Bacteria > other Gammaproteobacteria > Methylocaldum) (part 1 of 2)
Projected from a reference pathway through KEGG orthologs, so not all of it need apply to this organism.

[Reaction sequence 1]
Step 1: beta-D-Glucose 6-phosphate <=> D-Glucono-1,5-lactone 6-phosphate. beta-D-Glucose 6-phosphate + NADP+ <=> D-Glucono-1,5-lactone 6-phosphate + NADPH + H+ (R02736, EC 1.1.1.363, 1.1.1.49). Catalysed by glucose-6-phosphate 1-dehydrogenase: sS8_4181. Alternatively: beta-D-Glucose 6-phosphate + NAD+ <=> D-Glucono-1,5-lactone 6-phosphate + NADH + H+ (R10907, EC 1.1.1.363). Catalysed by glucose-6-phosphate 1-dehydrogenase: sS8_4181.
Step 2: D-Glucono-1,5-lactone 6-phosphate <=> 6-Phospho-D-gluconate. D-Glucono-1,5-lactone 6-phosphate + H2O <=> 6-Phospho-D-gluconate (R02035, EC 3.1.1.31). Catalysed by 6-phosphogluconolactonase: sS8_4182; 6-phosphogluconolactonase: sS8_4143.
Step 3: 6-Phospho-D-gluconate <=> D-Ribulose 5-phosphate. 6-Phospho-D-gluconate + NADP+ <=> D-Ribulose 5-phosphate + CO2 + NADPH + H+ (R01528, EC 1.1.1.44). Catalysed by 6-phosphogluconate dehydrogenase: sS8_1125. Alternatively: 6-Phospho-D-gluconate + NAD+ <=> D-Ribulose 5-phosphate + CO2 + NADH + H+ (R10221, EC 1.1.1.343). Catalysed by 6-phosphogluconate dehydrogenase: sS8_1125.

[Reaction sequence 2]
Step 1: D-Ribulose 5-phosphate + Formaldehyde <=> D-arabino-Hex-3-ulose 6-phosphate (R05338, EC 4.1.2.43). Catalysed by 3-hexulose-6-phosphate synthase: sS8_1135; 3-hexulose-6-phosphate synthase / 6-phospho-3-hexuloisomerase: sS8_1148.
Step 2: D-arabino-Hex-3-ulose 6-phosphate <=> D-Fructose 6-phosphate (R05339, EC 5.3.1.27). Catalysed by 6-phospho-3-hexuloisomerase: sS8_1134; 3-hexulose-6-phosphate synthase / 6-phospho-3-hexuloisomerase: sS8_1148.
Step 3: D-Fructose 6-phosphate <=> D-Fructose 1,6-bisphosphate. ATP + D-Fructose 6-phosphate <=> ADP + D-Fructose 1,6-bisphosphate (R00756, EC 2.7.1.11). Catalysed by 6-phosphofructokinase 2: sS8_0738; ATP-dependent phosphofructokinase / diphosphate-dependent phosphofructokinase: sS8_4383.
Step 4: D-Fructose 1,6-bisphosphate <=> D-Glyceraldehyde 3-phosphate. D-Fructose 1,6-bisphosphate <=> Glycerone phosphate + D-Glyceraldehyde 3-phosphate (R01068, EC 4.1.2.13). Catalysed by fructose-bisphosphate aldolase, class I: sS8_3848.

[Reaction sequence 3 (genes listed for only part of it)]
Step 1: D-Fructose 6-phosphate + D-Glyceraldehyde 3-phosphate <=> D-Erythrose 4-phosphate + D-Xylulose 5-phosphate (R01067, EC 2.2.1.1). Catalysed by transketolase: sS8_1131.
Step 2: D-Erythrose 4-phosphate + D-Fructose 6-phosphate <=> Sedoheptulose 7-phosphate + D-Glyceraldehyde 3-phosphate. Reaction R08575. No gene is listed for this step.
Step 3: Sedoheptulose 7-phosphate + D-Glyceraldehyde 3-phosphate <=> D-Ribose 5-phosphate + D-Xylulose 5-phosphate (R01641, EC 2.2.1.1). Catalysed by transketolase: sS8_1131.
Step 4: D-Xylulose 5-phosphate <=> D-Ribulose 5-phosphate. D-Ribulose 5-phosphate <=> D-Xylulose 5-phosphate (R01529, EC 5.1.3.1). Catalysed by ribulose-phosphate 3-epimerase: sS8_2460.
Step 5: D-Ribulose 5-phosphate <=> D-Ribose 5-phosphate. D-Ribose 5-phosphate <=> D-Ribulose 5-phosphate (R01056, EC 5.3.1.6). Catalysed by ribose 5-phosphate isomerase A: sS8_3335; ribose 5-phosphate isomerase B: sS8_4178.

[Reaction sequence 4]
Step 1: beta-D-Glucose 6-phosphate <=> D-Glucono-1,5-lactone 6-phosphate. Reaction R02736 (sS8_4181), as in step 1 of reaction sequence 1.
Step 2: D-Glucono-1,5-lactone 6-phosphate <=> 6-Phospho-D-gluconate. Reaction R02035 (sS8_4182, sS8_4143), as in step 2 of reaction sequence 1.
Step 3: 6-Phospho-D-gluconate <=> 2-Dehydro-3-deoxy-6-phospho-D-gluconate. 6-Phospho-D-gluconate <=> 2-Dehydro-3-deoxy-6-phospho-D-gluconate + H2O (R02036, EC 4.2.1.12). Catalysed by phosphogluconate dehydratase: sS8_4180.
Step 4: 2-Dehydro-3-deoxy-6-phospho-D-gluconate <=> D-Glyceraldehyde 3-phosphate + Pyruvate (R05605, EC 4.1.2.14). Catalysed by 2-dehydro-3-deoxyphosphogluconate aldolase / (4S)-4-hydroxy-2-oxoglutarate aldolase: sS8_4179.

[Reaction sequence 5]
Step 1: Sulfate <=> Adenylyl sulfate. ATP + Sulfate <=> Diphosphate + Adenylyl sulfate (R00529, EC 2.7.7.4). Catalysed by sulfate adenylyltransferase subunit 1: sS8_1692; sulfate adenylyltransferase subunit 2: sS8_1693.
Step 2: Adenylyl sulfate <=> 3'-Phosphoadenylyl sulfate. ATP + Adenylyl sulfate <=> ADP + 3'-Phosphoadenylyl sulfate (R00509, EC 2.7.1.25). Catalysed by adenylylsulfate kinase: sS8_2741.
Step 3: 3'-Phosphoadenylyl sulfate <=> Sulfite. Thioredoxin + 3'-Phosphoadenylyl sulfate <=> Thioredoxin disulfide + Sulfite + Adenosine 3',5'-bisphosphate (R02021, EC 1.8.4.8). Catalysed by phosphoadenosine phosphosulfate reductase: sS8_4679.
Step 4: Sulfite <=> Hydrogen sulfide. Hydrogen sulfide + 3 NADP+ + 3 H2O <=> Sulfite + 3 NADPH + 3 H+ (R00858, EC 1.8.1.2). Catalysed by sulfite reductase (NADPH) flavoprotein alpha-component: sS8_2243.

[Reaction sequence 6]
Step 1: Nitrate <=> Nitrite. Nitrite + Acceptor + H2O <=> Nitrate + Reduced acceptor (R00798, EC 1.7.99.-). Catalysed by assimilatory nitrate reductase catalytic subunit: sS8_0546.
Step 2: Nitrite <=> Ammonia. Ammonia + 3 NAD+ + 2 H2O <=> Nitrite + 3 NADH + 3 H+ (R00787, EC 1.7.1.4). Catalysed by nitrite reductase [NAD(P)H] small subunit: sS8_0547; nitrite reductase [NAD(P)H] large subunit: sS8_0548. Alternatively: Ammonia + 3 NADP+ + 2 H2O <=> Nitrite + 3 NADPH + 3 H+ (R00789, EC 1.7.1.4). Catalysed by nitrite reductase [NAD(P)H] small subunit: sS8_0547; nitrite reductase [NAD(P)H] large subunit: sS8_0548.

[Reaction sequence 7]
Step 1: Methane <=> Methanol. Methane + Oxygen + NADH + H+ <=> Methanol + NAD+ + H2O (R01142, EC 1.14.13.25). Catalysed by methane monooxygenase component A alpha chain: sS8_0770; methane monooxygenase component A beta chain: sS8_0769; methane monooxygenase component A gamma chain: sS8_0767; methane monooxygenase regulatory protein B: sS8_0768; methane monooxygenase component C: sS8_0764; methane monooxygenase component D: sS8_0765.
Step 2: Methanol <=> Formaldehyde. Methanol + 2 Ferricytochrome cL <=> Formaldehyde + 2 Ferrocytochrome cL + 2 H+ (R01146, EC 1.1.2.7). Catalysed by methanol dehydrogenase (cytochrome c) subunit 1: sS8_1436; methanol dehydrogenase (cytochrome c) subunit 2: sS8_1433.

[Reaction sequence 8 (genes listed for only part of it)]
Step 1: beta-D-Glucose 6-phosphate <=> D-Glucono-1,5-lactone 6-phosphate. Reaction R02736 (sS8_4181), as in step 1 of reaction sequence 1. Alternatively: Reaction R10907 (sS8_4181), as in step 1 of reaction sequence 1.
Step 2: D-Glucono-1,5-lactone 6-phosphate <=> 6-Phospho-D-gluconate. Reaction R02035 (sS8_4182, sS8_4143), as in step 2 of reaction sequence 1.
Step 3: 6-Phospho-D-gluconate <=> D-Ribulose 5-phosphate. Reaction R01528 (sS8_1125), as in step 3 of reaction sequence 1. Alternatively: Reaction R10221 (sS8_1125), as in step 3 of reaction sequence 1.
Step 4: D-Ribulose 5-phosphate <=> D-Xylulose 5-phosphate. Reaction R01529 (sS8_2460), as in step 4 of reaction sequence 3.
Step 5: From the product of step 3: D-Ribulose 5-phosphate <=> D-Ribose 5-phosphate. Reaction R01056 (sS8_3335, sS8_4178), as in step 5 of reaction sequence 3.
Step 6: D-Ribose 5-phosphate + D-Xylulose 5-phosphate <=> Sedoheptulose 7-phosphate + D-Glyceraldehyde 3-phosphate. Reaction R01641 (sS8_1131), as in step 3 of reaction sequence 3.
Step 7: Sedoheptulose 7-phosphate + D-Glyceraldehyde 3-phosphate <=> D-Erythrose 4-phosphate + D-Fructose 6-phosphate. Reaction R08575. No gene is listed for this step.
Step 8: D-Erythrose 4-phosphate + D-Xylulose 5-phosphate <=> D-Fructose 6-phosphate + D-Glyceraldehyde 3-phosphate. Reaction R01067 (sS8_1131), as in step 1 of reaction sequence 3.
Step 9: D-Fructose 6-phosphate <=> alpha-D-Glucose 6-phosphate. alpha-D-Glucose 6-phosphate <=> D-Fructose 6-phosphate (R13199, EC 5.3.1.9). Catalysed by glucose-6-phosphate isomerase: sS8_4014.
Step 10: alpha-D-Glucose 6-phosphate <=> beta-D-Glucose 6-phosphate (R02739, EC 5.1.3.15, 5.3.1.9). Catalysed by glucose-6-phosphate 1-epimerase: sS8_3064; glucose-6-phosphate isomerase: sS8_4014.

[Reaction sequence 9 (genes listed for only part of it)]
Step 1: Acetyl-CoA <=> Pyruvate. 2 Reduced ferredoxin + Acetyl-CoA + CO2 + 2 H+ <=> 2 Oxidized ferredoxin + Pyruvate + CoA (R01196, EC 1.2.7.1). Catalysed by pyruvate-ferredoxin/flavodoxin oxidoreductase: sS8_1222. Alternatively: Pyruvate + CoA + Oxidized flavodoxin <=> Acetyl-CoA + CO2 + Reduced flavodoxin (R10866, EC 1.2.8.1). Catalysed by pyruvate-ferredoxin/flavodoxin oxidoreductase: sS8_1222.
Step 2: Pyruvate <=> Phosphoenolpyruvate. ATP + Pyruvate + H2O <=> AMP + Phosphoenolpyruvate + Orthophosphate (R00199, EC 2.7.9.2). Catalysed by pyruvate, water dikinase: sS8_0733.
Step 3: Phosphoenolpyruvate <=> Oxaloacetate. Reaction R00345. No gene is listed for this step.
Step 4: Oxaloacetate <=> (S)-Malate. (S)-Malate + NAD+ <=> Oxaloacetate + NADH + H+ (R00342, EC 1.1.1.37). Catalysed by malate dehydrogenase: sS8_4318.
Step 5: (S)-Malate <=> Fumarate. (S)-Malate <=> Fumarate + H2O (R01082, EC 4.2.1.2). Catalysed by fumarate hydratase, class II: sS8_0399.
Step 6: Fumarate <=> Succinate. Quinone + Succinate <=> Hydroquinone + Fumarate (R02164, EC 1.3.5.1). Catalysed by succinate dehydrogenase flavoprotein subunit: sS8_4833; succinate dehydrogenase iron-sulfur subunit: sS8_4834; succinate dehydrogenase cytochrome b subunit: sS8_4831; succinate dehydrogenase membrane anchor subunit: sS8_4832.
Step 7: Succinate <=> Succinyl-CoA. ATP + Succinate + CoA <=> ADP + Orthophosphate + Succinyl-CoA (R00405, EC 6.2.1.5). Catalysed by succinyl-CoA synthetase alpha subunit: sS8_3249; succinyl-CoA synthetase beta subunit: sS8_3250.
Step 8: Succinyl-CoA <=> 2-Oxoglutarate. Reaction R01197. No gene is listed for this step.
Step 9: 2-Oxoglutarate <=> Isocitrate. Isocitrate + NADP+ <=> 2-Oxoglutarate + CO2 + NADPH + H+ (R00267, EC 1.1.1.42). Catalysed by isocitrate dehydrogenase: sS8_2211.
Step 10: Isocitrate <=> cis-Aconitate. Isocitrate <=> cis-Aconitate + H2O (R01900, EC 4.2.1.3). Catalysed by aconitate hydratase 2 / 2-methylisocitrate dehydratase: sS8_1027; aconitate hydratase A / 2-methylisocitrate dehydratase: sS8_5552.
Step 11: cis-Aconitate <=> Citrate. Citrate <=> cis-Aconitate + H2O (R01325, EC 4.2.1.3). Catalysed by aconitate hydratase 2 / 2-methylisocitrate dehydratase: sS8_1027; aconitate hydratase A / 2-methylisocitrate dehydratase: sS8_5552.
Step 12: Citrate <=> (3S)-Citryl-CoA. Reaction R01322. No gene is listed for this step.
Step 13: (3S)-Citryl-CoA <=> Oxaloacetate + Acetyl-CoA. Reaction R00354. No gene is listed for this step.

[Reaction sequence 10 (genes listed for only part of it)]
Step 1: CO2 + D-Ribulose 1,5-bisphosphate <=> 3-Phospho-D-glycerate. D-Ribulose 1,5-bisphosphate + CO2 + H2O <=> 2 3-Phospho-D-glycerate (R00024, EC 4.1.1.39). Catalysed by ribulose-bisphosphate carboxylase large chain: sS8_2433; ribulose-bisphosphate carboxylase small chain: sS8_2432.
Step 2: 3-Phospho-D-glycerate <=> 3-Phospho-D-glyceroyl phosphate. ATP + 3-Phospho-D-glycerate <=> ADP + 3-Phospho-D-glyceroyl phosphate (R01512, EC 2.7.2.3). Catalysed by phosphoglycerate kinase: sS8_4943.
Step 3: 3-Phospho-D-glyceroyl phosphate <=> D-Glyceraldehyde 3-phosphate. Reaction R01061 or R01063. No gene is listed for this step.
Step 4: D-Glyceraldehyde 3-phosphate <=> Glycerone phosphate (R01015, EC 5.3.1.1). Catalysed by triosephosphate isomerase (TIM): sS8_1782.
Step 5: D-Glyceraldehyde 3-phosphate + Glycerone phosphate <=> D-Fructose 1,6-bisphosphate. Reaction R01068 (sS8_3848), as in step 4 of reaction sequence 2.
Step 6: D-Fructose 1,6-bisphosphate <=> D-Fructose 6-phosphate. D-Fructose 1,6-bisphosphate + H2O <=> D-Fructose 6-phosphate + Orthophosphate (R00762, EC 3.1.3.11). Catalysed by fructose-1,6-bisphosphatase I: sS8_4563.
Step 7: D-Fructose 6-phosphate + D-Glyceraldehyde 3-phosphate <=> D-Erythrose 4-phosphate + D-Xylulose 5-phosphate. Reaction R01067 (sS8_1131), as in step 1 of reaction sequence 3.
Step 8: D-Erythrose 4-phosphate + Glycerone phosphate <=> Sedoheptulose 1,7-bisphosphate. Sedoheptulose 1,7-bisphosphate <=> Glycerone phosphate + D-Erythrose 4-phosphate (R01829, EC 4.1.2.13). Catalysed by fructose-bisphosphate aldolase, class I: sS8_3848.
Step 9: From the product of step 7: D-Erythrose 4-phosphate + D-Fructose 6-phosphate <=> Sedoheptulose 7-phosphate + D-Glyceraldehyde 3-phosphate. Reaction R08575. No gene is listed for this step.
Step 10: From the product of step 8: Sedoheptulose 1,7-bisphosphate <=> Sedoheptulose 7-phosphate. Reaction R01845. No gene is listed for this step.
Step 11: Sedoheptulose 7-phosphate + D-Glyceraldehyde 3-phosphate <=> D-Ribose 5-phosphate + D-Xylulose 5-phosphate. Reaction R01641 (sS8_1131), as in step 3 of reaction sequence 3.
Step 12: D-Ribose 5-phosphate <=> D-Ribulose 5-phosphate. Reaction R01056 (sS8_3335, sS8_4178), as in step 5 of reaction sequence 3.
Step 13: From the product of step 11: D-Xylulose 5-phosphate <=> D-Ribulose 5-phosphate. Reaction R01529 (sS8_2460), as in step 4 of reaction sequence 3.
Step 14: D-Ribulose 5-phosphate <=> D-Ribulose 1,5-bisphosphate. Reaction R01523. No gene is listed for this step.

[Further reactions]
Acetyl-CoA <=> Malonyl-CoA. ATP + Acetyl-CoA + HCO3- <=> ADP + Orthophosphate + Malonyl-CoA (R00742, EC 6.4.1.2). Catalysed by acetyl-CoA carboxylase, biotin carboxylase subunit: sS8_2437; acetyl-CoA carboxylase carboxyl transferase subunit alpha: sS8_1795; acetyl-CoA carboxylase carboxyl transferase subunit beta: sS8_1035; acetyl-CoA carboxylase biotin carboxyl carrier protein: sS8_2438.
L-Malyl-CoA <=> Acetyl-CoA + Glyoxylate (R00473, EC 4.1.3.24). Catalysed by malyl-CoA/(S)-citramalyl-CoA lyase: sS8_2223.
Propanoyl-CoA <=> L-erythro-3-Methylmalyl-CoA. Propanoyl-CoA + Glyoxylate <=> L-erythro-3-Methylmalyl-CoA (R00934, EC 4.1.3.24). Catalysed by malyl-CoA/(S)-citramalyl-CoA lyase: sS8_2223.
(3S)-Citramalyl-CoA <=> Acetyl-CoA + Pyruvate (R00237, EC 4.1.3.25). Catalysed by malyl-CoA/(S)-citramalyl-CoA lyase: sS8_2223.
(S)-3-Hydroxybutanoyl-CoA <=> Acetoacetyl-CoA. (S)-3-Hydroxybutanoyl-CoA + NAD+ <=> Acetoacetyl-CoA + NADH + H+ (R01975, EC 1.1.1.35). Catalysed by 3-hydroxyacyl-CoA dehydrogenase: sS8_4054.
Acetoacetyl-CoA <=> Acetyl-CoA. 2 Acetyl-CoA <=> CoA + Acetoacetyl-CoA (R00238, EC 2.3.1.16, 2.3.1.9). Catalysed by acetyl-CoA C-acetyltransferase: sS8_1417; acetyl-CoA acyltransferase: sS8_4055.
Catechol <=> 2-Hydroxymuconate semialdehyde. Catechol + Oxygen <=> 2-Hydroxymuconate semialdehyde (R00816, EC 1.13.11.2). Catalysed by catechol 2,3-dioxygenase: sS8_2508.
2-Hydroxymuconate semialdehyde <=> 2-Hydroxymuconate. 2-Hydroxymuconate semialdehyde + NAD+ + H2O <=> 2-Hydroxymuconate + NADH + H+ (R02762, EC 1.2.1.85). Catalysed by aminomuconate-semialdehyde/2-hydroxymuconate-6-semialdehyde dehydrogenase: sS8_3506.
2-Hydroxymuconate <=> gamma-Oxalocrotonate (R03966, EC 5.3.2.6). Catalysed by 4-oxalocrotonate tautomerase: sS8_0252.
4-Methylcatechol <=> 2-Hydroxy-5-methyl-cis,cis-muconic semialdehyde. 4-Methylcatechol + Oxygen <=> 2-Hydroxy-5-methyl-cis,cis-muconic semialdehyde (R05295, EC 1.13.11.2). Catalysed by catechol 2,3-dioxygenase: sS8_2508.
2-Hydroxy-5-methyl-cis,cis-muconic semialdehyde <=> 2-Hydroxy-5-methyl-cis,cis-muconate. 2-Hydroxy-5-methyl-cis,cis-muconic semialdehyde + NAD+ + H2O <=> 2-Hydroxy-5-methyl-cis,cis-muconate + NADH + H+ (R05353, EC 1.2.1.85). Catalysed by aminomuconate-semialdehyde/2-hydroxymuconate-6-semialdehyde dehydrogenase: sS8_3506.
2-Hydroxy-5-methyl-cis,cis-muconate <=> 2-Oxo-5-methyl-cis-muconate (R05389, EC 5.3.2.6). Catalysed by 4-oxalocrotonate tautomerase: sS8_0252.
Acetoacetyl-CoA <=> (R)-3-Hydroxybutanoyl-CoA. (R)-3-Hydroxybutanoyl-CoA + NADP+ <=> Acetoacetyl-CoA + NADPH + H+ (R01977, EC 1.1.1.36). Catalysed by acetoacetyl-CoA reductase: sS8_1418.
Oxaloacetate + Acetyl-CoA <=> Citrate. Citrate + CoA <=> Acetyl-CoA + H2O + Oxaloacetate (R00351, EC 2.3.3.1). Catalysed by citrate synthase: sS8_1041.
Isocitrate <=> Oxalosuccinate. Isocitrate + NADP+ <=> Oxalosuccinate + NADPH + H+ (R01899, EC 1.1.1.42). Catalysed by isocitrate dehydrogenase: sS8_2211.
Oxalosuccinate <=> 2-Oxoglutarate. Oxalosuccinate <=> 2-Oxoglutarate + CO2 (R00268, EC 1.1.1.42). Catalysed by isocitrate dehydrogenase: sS8_2211.
2-Oxoglutarate <=> L-Glutamate. L-Glutamate + NADP+ + H2O <=> 2-Oxoglutarate + Ammonia + NADPH + H+ (R00248, EC 1.4.1.13). Catalysed by glutamate synthase (NADPH) small chain: sS8_5618.
5-Oxopentanoate <=> Glutarate. 5-Oxopentanoate + NAD+ + H2O <=> Glutarate + NADH + H+ (R02401, EC 1.2.1.20). Catalysed by succinate-semialdehyde dehydrogenase / glutarate-semialdehyde dehydrogenase: sS8_1420.
L-2-Aminoadipate 6-semialdehyde <=> L-2-Aminoadipate (R13037). Catalysed by L-aminoadipate-semialdehyde dehydrogenase: sS8_3474.
Glycine <=> L-Serine. 5,10-Methylenetetrahydrofolate + Glycine + H2O <=> Tetrahydrofolate + L-Serine (R00945, EC 2.1.2.1). Catalysed by glycine hydroxymethyltransferase: sS8_0137.
2-Phospho-D-glycerate <=> Phosphoenolpyruvate. 2-Phospho-D-glycerate <=> Phosphoenolpyruvate + H2O (R00658, EC 4.2.1.11). Catalysed by enolase 1/2/3: sS8_1801.
(S)-Malate <=> L-Malyl-CoA. ATP + (S)-Malate + CoA <=> ADP + Orthophosphate + L-Malyl-CoA (R01256, EC 6.2.1.9). Catalysed by malate-CoA ligase subunit beta: sS8_2224.
trans-Cinnamate <=> cis-3-(3-Carboxyethenyl)-3,5-cyclohexadiene-1,2-diol. trans-Cinnamate + Oxygen + NADH + H+ <=> cis-3-(3-Carboxyethenyl)-3,5-cyclohexadiene-1,2-diol + NAD+ (R06783, EC 1.14.12.19). Catalysed by 3-phenylpropionate/trans-cinnamate dioxygenase ferredoxin reductase component: sS8_0833; 3-phenylpropionate/trans-cinnamate dioxygenase ferredoxin component: sS8_2519.
3-Oxoadipyl-CoA <=> Succinyl-CoA. Succinyl-CoA + Acetyl-CoA <=> CoA + 3-Oxoadipyl-CoA (R00829, EC 2.3.1.16). Catalysed by acetyl-CoA acyltransferase: sS8_4055.
CO2 <=> Formylmethanofuran. Formylmethanofuran + 2 Oxidized ferredoxin + H2O <=> Methanofuran + 2 Reduced ferredoxin + CO2 + 2 H+ (R03015, EC 1.2.7.12). Catalysed by formylmethanofuran dehydrogenase subunit A: sS8_3399; formylmethanofuran dehydrogenase subunit B: sS8_3398; formylmethanofuran dehydrogenase subunit C: sS8_3402.
Formylmethanofuran <=> 5-Formyl-5,6,7,8-tetrahydromethanopterin. Formylmethanofuran + 5,6,7,8-Tetrahydromethanopterin <=> Methanofuran + 5-Formyl-5,6,7,8-tetrahydromethanopterin (R03390, EC 2.3.1.101). Catalysed by formylmethanofuran--tetrahydromethanopterin N-formyltransferase: sS8_3401.
5-Formyl-5,6,7,8-tetrahydromethanopterin <=> 5,10-Methenyltetrahydromethanopterin. 5,10-Methenyltetrahydromethanopterin + H2O <=> 5-Formyl-5,6,7,8-tetrahydromethanopterin + H+ (R03464, EC 3.5.4.27). Catalysed by methenyltetrahydromethanopterin cyclohydrolase: sS8_3394.
Acetate <=> Acetyl phosphate. ATP + Acetate <=> ADP + Acetyl phosphate (R00315, EC 2.7.2.1). Catalysed by acetate kinase: sS8_2955.
Acetate <=> Acetyl-CoA. ATP + Acetate + CoA <=> AMP + Diphosphate + Acetyl-CoA (R00235, EC 6.2.1.1). Catalysed by acetyl-CoA synthetase: sS8_0623.
Formate + Tetrahydrofolate <=> 10-Formyltetrahydrofolate. Tetrahydrofolate + Formate + ATP <=> ADP + Orthophosphate + 10-Formyltetrahydrofolate (R00943, EC 6.3.4.3). Catalysed by formate--tetrahydrofolate ligase: sS8_5638.
5,10-Methenyltetrahydrofolate <=> 5,10-Methylenetetrahydrofolate. 5,10-Methylenetetrahydrofolate + NADP+ <=> 5,10-Methenyltetrahydrofolate + NADPH (R01220, EC 1.5.1.5). Catalysed by methylenetetrahydrofolate/methylenetetrahydromethanopterin dehydrogenase (NADP+): sS8_1023.
5,10-Methylenetetrahydrofolate <=> 5-Methyltetrahydrofolate. 5-Methyltetrahydrofolate + NAD+ <=> 5,10-Methylenetetrahydrofolate + NADH + H+ (R07168, EC 1.5.1.54). Catalysed by methylenetetrahydrofolate reductase (NADH): sS8_3782.
(2R)-3-Sulfolactate <=> 3-Sulfopyruvate. (2R)-3-Sulfolactate + NAD+ <=> 3-Sulfopyruvate + NADH + H+ (R07136, EC 1.1.1.37). Catalysed by malate dehydrogenase: sS8_4318.
L-Aspartate <=> 4-Phospho-L-aspartate. ATP + L-Aspartate <=> ADP + 4-Phospho-L-aspartate (R00480, EC 2.7.2.4). Catalysed by aspartate kinase: sS8_2650.
4-Phospho-L-aspartate <=> L-Aspartate 4-semialdehyde. L-Aspartate 4-semialdehyde + Orthophosphate + NADP+ <=> 4-Phospho-L-aspartate + NADPH + H+ (R02291, EC 1.2.1.11). Catalysed by aspartate-semialdehyde dehydrogenase: sS8_5611.
3-(Methylthio)propanoyl-CoA <=> 3-(Methylthio)acryloyl-CoA. 3-(Methylthio)propanoyl-CoA + Acceptor <=> 3-(Methylthio)acryloyl-CoA + Reduced acceptor (R11130, EC 1.3.99.41). Catalysed by 3-(methylsulfanyl)propanoyl-CoA dehydrogenase: sS8_4053.
Toluene <=> Benzyl alcohol. Benzyl alcohol + 2 Oxidized ferredoxin + H2O <=> Toluene + Oxygen + 2 Reduced ferredoxin + 2 H+ (R02550, EC 1.14.15.26, 1.14.13.-). Catalysed by toluene monooxygenase system ferredoxin subunit: sS8_4250, sS8_5417, sS8_5458.
Hydroxylamine <=> Nitrite. Hydroxylamine + H2O + 4 Ferricytochrome c <=> Nitrite + 4 Ferrocytochrome c + 5 H+ (R10164, EC 1.7.2.6). Catalysed by hydroxylamine dehydrogenase: sS8_3996.
Thiosulfate <=> Sulfate. Thiosulfate + 5 H2O + 8 Ferricytochrome c <=> 2 Sulfate + 8 Ferrocytochrome c + 10 H+ (R10151). Catalysed by sulfane dehydrogenase subunit SoxC: sS8_0590; sulfur-oxidizing protein SoxZ: sS8_5291; S-disulfanyl-L-cysteine oxidoreductase SoxD: sS8_0589.
Hydrogen sulfide <=> Sulfur. Hydrogen sulfide + 2 Ferricytochrome c <=> Sulfur + 2 Ferrocytochrome c + 2 H+ (R09499, EC 1.8.2.3). Catalysed by sulfide dehydrogenase [flavocytochrome c] flavoprotein chain: sS8_1791; cytochrome subunit of sulfide dehydrogenase: sS8_1790.
(Z)-But-2-ene-1,2,3-tricarboxylate <=> (2S,3R)-3-Hydroxybutane-1,2,3-tricarboxylate. (2S,3R)-3-Hydroxybutane-1,2,3-tricarboxylate <=> (Z)-But-2-ene-1,2,3-tricarboxylate + H2O (R04425, EC 4.2.1.99). Catalysed by aconitate hydratase 2 / 2-methylisocitrate dehydratase: sS8_1027; aconitate hydratase A / 2-methylisocitrate dehydratase: sS8_5552.
Nitric oxide <=> Nitrous oxide. 2 Nitric oxide + 2 Ferrocytochrome c + 2 H+ <=> Nitrous oxide + 2 Ferricytochrome c + H2O (R00294, EC 1.7.2.5). Catalysed by nitric oxide reductase subunit C: sS8_3034.
Acetaldehyde <=> Acetate. Acetaldehyde + NAD+ + H2O <=> Acetate + NADH + H+ (R00710, EC 1.2.1.3). Catalysed by aldehyde dehydrogenase (NAD+): sS8_0817.
Acetylene <=> Ethylene. Acetylene + Reduced ferredoxin + 2 H+ + ATP + H2O <=> Ethylene + Oxidized ferredoxin + ADP + Orthophosphate (R05496, EC 1.18.6.1). Catalysed by nitrogenase molybdenum-iron protein alpha chain: sS8_5466; nitrogenase molybdenum-iron protein beta chain: sS8_3118, sS8_5467.
Glycolate <=> Glyoxylate. Glycolate + Oxygen <=> Glyoxylate + Hydrogen peroxide (R00475, EC 1.1.3.15). Catalysed by glycolate dehydrogenase FAD-linked subunit: sS8_0594; glycolate dehydrogenase FAD-binding subunit: sS8_0595.
Glycolate <=> Glyoxylate. Glycolate + Acceptor <=> Glyoxylate + Reduced acceptor (R00476, EC 1.1.99.14). Catalysed by glycolate dehydrogenase FAD-linked subunit: sS8_0594; glycolate dehydrogenase FAD-binding subunit: sS8_0595.
Fumarate + Acetoacetate <=> 4-Fumarylacetoacetate. Acetoacetate + Fumarate <=> 4-Fumarylacetoacetate + H2O (R01364, EC 3.7.1.2). Catalysed by fumarylacetoacetate (FAA) hydrolase: sS8_0051.
Pyruvate <=> Phosphoenolpyruvate. ATP + Pyruvate <=> ADP + Phosphoenolpyruvate (R00200, EC 2.7.1.40). Catalysed by pyruvate kinase: sS8_4562.
Pyruvate <=> Acetyl-CoA. Pyruvate + CoA + NAD+ <=> Acetyl-CoA + CO2 + NADH + H+ (R00209, EC 1.2.1.104). Catalysed by pyruvate dehydrogenase E1 component: sS8_5308; dihydrolipoyl dehydrogenase: sS8_5310; pyruvate dehydrogenase E2 component (dihydrolipoyllysine-residue acetyltransferase): sS8_5309.
Succinate semialdehyde <=> Succinate. Succinate semialdehyde + NAD+ + H2O <=> Succinate + NADH + H+ (R00713, EC 1.2.1.16). Catalysed by succinate-semialdehyde dehydrogenase / glutarate-semialdehyde dehydrogenase: sS8_1420.

Name of this pathway: Microbial metabolism in diverse environments - Methylocaldum marinum
KEGG pathway mmai01120
Class: Pathway map
